One subsystem of KBase model GCF_001007995.1, a genome-scale metabolic model of Deinococcus soli (ex Cha et al. 2016): 18 reactions and 10 genes.
The model file names no subsystems; reactions are grouped by the subsystem or pathway that their identifiers have in BiGG, VMH, KEGG or MetaCyc, so a group may be only a fragment of its pathway.

reaction | equation | compartment | EC | gene rule | PMID
(S)-3-Hydroxyhexadecanoyl-CoA:NAD+ oxidoreductase | NAD + (S)-3-Hydroxyhexadecanoyl-CoA <-> NADH + H+ + 3-Oxopalmitoyl-CoA | cytosol | 1.1.1.211, 1.1.1.35 | SY84_RS14820 and SY84_RS04745 | -
myristoyl-CoA:acetylCoA C-myristoyltransferase | Acetyl-CoA + Myristoyl-CoA <-> CoA + 3-Oxopalmitoyl-CoA | cytosol | 2.3.1.155, 2.3.1.16 | SY84_RS04730 and SY84_RS14840 and SY84_RS13130 | -
Hexanoyl-CoA:acetyl-CoA C-acyltransferase | Acetyl-CoA + Hexanoyl-CoA <-> CoA + 3-Oxooctanoyl-CoA | cytosol | 2.3.1.16 | SY84_RS13130 and SY84_RS14840 and SY84_RS04730 | -
(S)-Hydroxyoctanoyl-CoA:NAD+ oxidoreductase | NAD + (S)-Hydroxyoctanoyl-CoA <-> NADH + H+ + 3-Oxooctanoyl-CoA | cytosol | 1.1.1.211, 1.1.1.35 | SY84_RS14820 and SY84_RS04745 | -
(S)-Hydroxydecanoyl-CoA hydro-lyase | (S)-Hydroxydecanoyl-CoA <-> H2O + (2E)-Decenoyl-CoA | cytosol | 4.2.1.17, 4.2.1.74 | SY84_RS11285 and SY84_RS14820 and SY84_RS06615 and SY84_RS11860 | -
(S)-3-Hydroxydodecanoyl-CoA hydro-lyase | (S)-3-Hydroxydodecanoyl-CoA <-> H2O + (2E)-Dodecenoyl-CoA | cytosol | 4.2.1.17, 4.2.1.74 | SY84_RS11285 and SY84_RS14820 and SY84_RS06615 and SY84_RS11860 | -
(S)-3-Hydroxytetradecanoyl-CoA:NAD+ oxidoreductase | NAD + (S)-3-Hydroxytetradecanoyl-CoA <-> NADH + H+ + 3-Oxotetradecanoyl-CoA | cytosol | 1.1.1.211, 1.1.1.35 | SY84_RS14820 and SY84_RS04745 | -
Lauroyl-CoA:acetyl-CoA C-acyltransferase | Acetyl-CoA + Lauroyl-CoA <-> CoA + 3-Oxotetradecanoyl-CoA | cytosol | 2.3.1.16 | SY84_RS13130 and SY84_RS14840 and SY84_RS04730 | -
(S)-3-Hydroxyhexadecanoyl-CoA hydro-lyase | (S)-3-Hydroxyhexadecanoyl-CoA <-> H2O + (2E)-Hexadecenoyl-CoA | cytosol | 4.2.1.17, 4.2.1.74 | SY84_RS11285 and SY84_RS14820 and SY84_RS06615 and SY84_RS11860 | -
(S)-Hydroxydecanoyl-CoA:NAD+ oxidoreductase | NAD + (S)-Hydroxydecanoyl-CoA <-> NADH + H+ + 3-Oxodecanoyl-CoA | cytosol | 1.1.1.211, 1.1.1.35 | SY84_RS14820 and SY84_RS04745 | -
Octanoyl-CoA:acetyl-CoA C-acyltransferase | Acetyl-CoA + Octanoyl-CoA <-> CoA + 3-Oxodecanoyl-CoA | cytosol | 2.3.1.16 | SY84_RS13130 and SY84_RS14840 and SY84_RS04730 | -
(S)-Hydroxyoctanoyl-CoA hydro-lyase | (S)-Hydroxyoctanoyl-CoA <-> H2O + (2E)-Octenoyl-CoA | cytosol | 4.2.1.17, 4.2.1.74 | SY84_RS11285 and SY84_RS14820 and SY84_RS06615 and SY84_RS11860 | -
Decanoyl-CoA:acetyl-CoA C-acyltransferase | Acetyl-CoA + Decanoyl-CoA <-> CoA + 3-Oxododecanoyl-CoA | cytosol | 2.3.1.16 | SY84_RS13130 and SY84_RS14840 and SY84_RS04730 | -
(S)-3-Hydroxydodecanoyl-CoA:NAD+ oxidoreductase | NAD + (S)-3-Hydroxydodecanoyl-CoA <-> NADH + H+ + 3-Oxododecanoyl-CoA | cytosol | 1.1.1.211, 1.1.1.35 | SY84_RS14820 and SY84_RS04745 | -
(S)-Hydroxyhexanoyl-CoA:NAD+ oxidoreductase | NAD + (S)-Hydroxyhexanoyl-CoA <-> NADH + H+ + 3-Oxohexanoyl-CoA | cytosol | 1.1.1.211, 1.1.1.35 | SY84_RS14820 and SY84_RS04745 | -
butanoyl-CoA:acetyl-CoA C-butanoyltransferase | Acetyl-CoA + Butyryl-CoA <-> CoA + 3-Oxohexanoyl-CoA | cytosol | 2.3.1.16, 2.3.1.9 | (SY84_RS13130 and SY84_RS14840 and SY84_RS04730) or (SY84_RS13130 and SY84_RS14840 and SY84_RS02260 and SY84_RS04730 and SY84_RS13330) | -
(S)-3-Hydroxytetradecanoyl-CoA hydro-lyase | (S)-3-Hydroxytetradecanoyl-CoA <-> H2O + (2E)-Tetradecenoyl-CoA | cytosol | 4.2.1.17, 4.2.1.74 | SY84_RS11285 and SY84_RS14820 and SY84_RS06615 and SY84_RS11860 | -
(S)-Hydroxyhexanoyl-CoA hydro-lyase | (S)-Hydroxyhexanoyl-CoA -> H2O + (2E)-Hexenoyl-CoA | cytosol | 4.2.1.-, 4.2.1.17, 4.2.1.74 | - | -

Genes: SY84_RS14820, SY84_RS04745, SY84_RS13130, SY84_RS14840, SY84_RS04730, SY84_RS11285, SY84_RS06615, SY84_RS11860, SY84_RS02260, SY84_RS13330

Subsystem: Fatty acid elongation